One subsystem of AGORA2 Salmonella enterica subsp enterica serovar Agona str 31 H 09, a genome-scale metabolic model of Salmonella enterica subsp enterica serovar Agona str 31 H 09, version 2.01: 5 reactions and 4 genes.

1. GD1b synthase
   CMP-N-acetyl-beta-neuraminate(2-) + ganglioside GM1 <-> CMP + GD1b + H+  (cytosol)
   Genes: SA31_RS10895 or WP_000348074.1

2. GD2 synthase
   N-Acetyl-D-galactosaminyl-1,4-beta-N-acetylneuraminyl-2,3-alpha-D- galactosyl-1,4-beta-D-glucosylceramide + CMP-N-acetyl-beta-neuraminate(2-) <-> CMP + GD2 + H+  (cytosol)
   Genes: WP_000348074.1 or SA31_RS10895

3. GQ1 synthase
   CMP-N-acetyl-beta-neuraminate(2-) + GT1a <-> CMP + GQ1 + H+  (cytosol)
   Genes: SA31_RS10895 or WP_000348074.1

4. GT1b synthase
   CMP-N-acetyl-beta-neuraminate(2-) + N-acetylneuraminosyl-D-galactosyl-N-acetyl-D-galactosaminyl-(N-acetylneuraminosyl)-D-galactosyl-D-glucosylceramide dianion <-> CMP + GT1b + H+  (cytosol)
   Genes: WP_000348074.1 or SA31_RS10895

5. Sialidase, Cytosol (Neu2)
   GT1b + H2O -> N-acetylneuraminate + GD1b  (cytosol)
   Genes: WP_000871527.1 or SA31_RS13495
   MetaNetX MNXR85310

Subsystem: O-glycan degradation